One subsystem of B_eggerthii (behzadk/ParaGEM), a genome-scale metabolic model of an organism or community that the file does not name: 92 reactions and 92 genes.
The model file names no subsystems; reactions are grouped by the subsystem or pathway that their identifiers have in BiGG, VMH, KEGG or MetaCyc, so a group may be only a fragment of its pathway.

1. S-Propane-1,2-diol facilitated transport
   (S)-Propane-1,2-diol [extracellular space] <-> (S)-Propane-1,2-diol [cytosol]

2. Lacaldehyde reductase (S-propane-1,2-diol forming), EC 1.1.1.77
   H+ + L-Lactaldehyde + NADH <-> (S)-Propane-1,2-diol + NAD+  (cytosol)
   Genes: EEC52033_1 or EEC52539_1

3. 5-dehydro-D-gluconate reductase, EC 1.1.1.69
   5-Dehydro-D-gluconate + H+ + NADPH <-> D-Gluconate + NADP+  (cytosol)
   Genes: EEC52291_1

4. Arabinose-5-phosphate isomerase, EC 5.3.1.13
   D-Ribulose 5-phosphate <-> D-Arabinose 5-phosphate  (cytosol)
   Genes: EEC52398_1

5. N-acetyl-D-glucosamine 1-phosphatase (periplasm), EC 3.1.3.10
   N-Acetyl-D-glucosamine 1-phosphate + H2O -> N-Acetyl-D-glucosamine + Phosphate  (periplasm)

6. N-acetylmuramate 6-phosphate hydrolase, EC 4.2.1.126
   N-acetylmuramate 6-phosphate + H2O -> N-Acetyl-D-glucosamine 6-phosphate + D-Lactate  (cytosol)
   Genes: EEC52551_1

7. N-acetylglucosamine-6-phosphate deacetylase, EC 3.5.1.25
   N-Acetyl-D-glucosamine 6-phosphate + H2O -> Acetate + D-Glucosamine 6-phosphate  (cytosol)
   Genes: EEC53627_1

8. Glucosamine-6-phosphate deaminase, EC 3.5.99.6
   D-Glucosamine 6-phosphate + H2O -> D-Fructose 6-phosphate + Ammonium  (cytosol)
   Genes: EEC53626_1 or EEC54300_1 or EEC54806_1

9. D-fructose 6-phosphate phosphatase
   D-Fructose 6-phosphate + H2O -> D-Fructose + Phosphate  (cytosol)
   Genes: EEC53300_1

10. Hexokinase (D-fructose:ATP), EC 2.7.1.4
   ATP + D-Fructose -> ADP + D-Fructose 6-phosphate + H+  (cytosol)
   Genes: EEC52397_1

11. Mannose-6-phosphate isomerase, EC 5.3.1.8
   D-Mannose 6-phosphate <-> D-Fructose 6-phosphate  (cytosol)
   Genes: EEC53561_1 or EEC54150_1 or EEC54162_1

12. Xylose isomerase, EC 5.3.1.5
   D-Glucose <-> D-Fructose  (cytosol)
   Genes: EEC53078_1

13. N-Acetylneuraminate lyase, EC 4.1.3.3
   N-Acetylneuraminate -> N-Acetyl-D-mannosamine + Pyruvate  (cytosol)
   Genes: EEC52567_1 or EEC53378_1

14. Alcohol dehydrogenase (methanol), EC 1.1.1.244
   Methanol + NAD+ <-> Formaldehyde + H+ + NADH  (cytosol)
   Genes: EEC53081_1

15. Alcohol dehydrogenase (glycerol), EC 1.1.1.72
   D-Glyceraldehyde + H+ + NADH <-> Glycerol + NAD+  (cytosol)
   Genes: EEC52539_1 and EEC52955_1

16. Allantoate amidohydrolase, EC 3.5.3.9
   Allantoate + 2 H+ + 2 H2O -> CO2 + 2 Ammonium + (-)-Ureidoglycolate  (cytosol)

17. Altronate hydrolase, EC 4.2.1.7
   D-Altronate -> 2-Dehydro-3-deoxy-D-gluconate + H2O  (cytosol)
   Genes: EEC54030_1

18. 2-dehydro-3-deoxygluconokinase, EC 2.7.1.45
   2-Dehydro-3-deoxy-D-gluconate + ATP -> 2-Dehydro-3-deoxy-D-gluconate 6-phosphate + ADP + H+  (cytosol)
   Genes: EEC52690_1 or EEC54032_1

19. L-fucose isomerase, EC 5.3.1.3
   D Arabinose <-> D-Ribulose  (cytosol)
   Genes: EEC52235_1 or EEC52367_1

20. L-arabinose isomerase, EC 5.3.1.4
   L-Arabinose <-> L-Ribulose  (cytosol)
   Genes: EEC54384_1

21. L-ribulokinase (L-ribulose), EC 2.7.1.16
   ATP + L-Ribulose -> ADP + H+ + L-Ribulose 5-phosphate  (cytosol)
   Genes: EEC54383_1

22. L-ribulose-phosphate 4-epimerase, EC 5.1.3.4
   L-Ribulose 5-phosphate <-> D-Xylulose 5-phosphate  (cytosol)
   Genes: EEC54385_1

23. 3,5-cyclic-nucleotide phosphodiesterase
   H2O + Cyclic diguanosine monophosphate -> H+ + 5-Phosphoguanylyl(3->5)guanosine  (cytosol)
   Genes: EEC53609_1 or EEC54088_1 or EEC54305_1

24. Deoxyribokinase, EC 2.7.1.15
   ATP + Deoxyribose -> 2-Deoxy-D-ribose 5-phosphate + ADP + H+  (cytosol)
   Genes: EEC54124_1

25. Deoxyribose-phosphate aldolase, EC 4.1.2.4
   2-Deoxy-D-ribose 5-phosphate -> Acetaldehyde + Glyceraldehyde 3-phosphate  (cytosol)
   Genes: EEC52376_1

26. Tagatose-bisphosphate aldolase, EC 4.1.2.40
   D-Tagatose 1,6-biphosphate <-> Dihydroxyacetone phosphate + Glyceraldehyde 3-phosphate  (cytosol)

27. Alkaline phosphatase, EC 3.1.3.2
   Dihydroxyacetone phosphate + H2O -> Dihydroxyacetone + Phosphate  (cytosol)
   Genes: EEC52179_1

28. Dihydroxyacetone phosphotransferase, EC 2.7.1.121
   Dihydroxyacetone + Phosphoenolpyruvate -> Dihydroxyacetone phosphate + Pyruvate  (cytosol)

29. L-fuculose 1-phosphate aldolase, EC 4.1.2.17
   L-Fuculose 1-phosphate <-> Dihydroxyacetone phosphate + L-Lactaldehyde  (cytosol)

30. Glycerol-3-phosphate dehydrogenase (NADP), EC 1.1.1.94
   Glycerol 3-phosphate + NADP+ <-> Dihydroxyacetone phosphate + H+ + NADPH  (cytosol)
   Genes: EEC55425_1

31. Rhamnulose-1-phosphate aldolase, EC 4.1.2.19
   L-Rhamnulose 1-phosphate <-> Dihydroxyacetone phosphate + L-Lactaldehyde  (cytosol)
   Genes: EEC52032_1

32. Lactaldehyde dehydrogenase, EC 1.2.1.22
   H2O + L-Lactaldehyde + NAD+ -> 2 H+ + L-Lactate + NADH  (cytosol)

33. D(-)-tartrate dehydratase, EC 4.2.1.81
   D-tartrate -> H2O + Oxaloacetate  (cytosol)
   Genes: EEC54869_1

34. L-fucose isomerase, EC 5.3.1.3
   L-Fucose <-> L-fuculose  (cytosol)
   Genes: EEC52235_1

35. L-fuculokinase, EC 2.7.1.51
   ATP + L-fuculose -> ADP + L-Fuculose 1-phosphate + H+  (cytosol)

36. Beta-fructofuranosidase, EC 3.2.1.26
   H2O + Sucrose 6-phosphate -> D-Fructose + D-Glucose 6-phosphate  (cytosol)
   Genes: EEC52997_1

37. Phosphoglucomutase, EC 5.4.2.5
   D-Glucose 1-phosphate <-> D-Glucose 6-phosphate  (cytosol)
   Genes: EEC52480_1 or EEC52923_1 or EEC55420_1

38. Glycerol-3-phosphatase, EC 3.1.3.21
   Glycerol 3-phosphate + H2O -> Glycerol + Phosphate  (cytosol)
   Genes: EEC53300_1

39. A-galactosidase (melibiose), EC 3.2.1.22
   H2O + Melibiose -> D-Galactose + D-Glucose  (cytosol)
   Genes: EEC53356_1

40. Galactokinase, EC 2.7.1.6
   ATP + D-Galactose <-> ADP + Alpha-D-Galactose 1-phosphate + H+  (cytosol)
   Genes: EEC54397_1

41. Galactitol-1-phosphate dehydrogenase, EC 1.1.1.251, 1.1.1.
   Galactitol 1-phosphate + NAD+ <-> H+ + NADH + D-Tagatose 6-phosphate  (cytosol)
   Genes: EEC55615_1

42. Phosphofructokinase, EC 2.7.1.56
   ATP + D-Tagatose 6-phosphate -> ADP + H+ + D-Tagatose 1,6-biphosphate  (cytosol)
   Genes: EEC52433_1 or EEC55499_1

43. Glucuronate isomerase (D-glucuronate), EC 5.3.1.12
   D-Glucuronate <-> D-Fructuronate  (cytosol)
   Genes: EEC53097_1

44. Mannonate oxidoreductase, EC 1.1.1.57
   D-Mannonate + NAD+ <-> D-Fructuronate + H+ + NADH  (cytosol)

45. Glucuronate isomerase (D-galacturonate), EC 5.3.1.12
   D-Galacturonate <-> D-Tagaturonate  (cytosol)
   Genes: EEC53097_1

46. Tagaturonate reductase, EC 1.1.1.58
   D-Altronate + NAD+ <-> H+ + NADH + D-Tagaturonate  (cytosol)
   Genes: EEC53099_1

47. Hydroxypyruvate reductase (NADH), EC 1.1.1.81
   H+ + Hydroxypyruvate + NADH -> (R)-Glycerate + NAD+  (cytosol)
   Genes: EEC52275_1 or EEC53499_1 or EEC53521_1 or EEC54114_1

48. Ketoinositol reductase
   Myo-Inositol + NADP+ <-> H+ + NADPH + 2-Inosose  (cytosol)
   Genes: EEC54350_1 or EEC55412_1

49. B-galactosidase, EC 3.2.1.23
   H2O + Lactose -> D-Galactose + D-Glucose  (cytosol)
   Genes: EEC52526_1 or EEC53021_1 or EEC54728_1 or EEC55018_1

50. B-galactosidase, EC 3.2.1.23
   H2O + Lactose -> D-Galactose + D-Glucose  (periplasm)
   Genes: EEC52526_1 or EEC52831_1

51. Lyxose isomerase, EC 5.3.1.-
   L-Lyxose -> L-Xylulose  (cytosol)
   Genes: EEC52139_1

52. L-xylulokinase, EC 2.7.1.53
   ATP + L-Xylulose -> ADP + H+ + L-Xylulose 5-phosphate  (cytosol)

53. L-xylulose 5-phosphate 3-epimerase, EC 5.1.3.22
   L-Xylulose 5-phosphate -> L-Ribulose 5-phosphate  (cytosol)
   Genes: EEC54385_1

54. D-mannonate hydrolyase, EC 4.2.1.8
   D-Mannonate -> 2-Dehydro-3-deoxy-D-gluconate + H2O  (cytosol)
   Genes: EEC52401_1

55. Maltose trehalose isomerase, EC 5.4.99.16
   Trehalose <-> Maltose  (cytosol)
   Genes: EEC52171_1 or EEC52177_1

56. Amylomaltase (maltotriose), EC 2.4.1.25
   Maltose + Maltotriose -> D-Glucose + Maltotetraose  (cytosol)
   Genes: EEC55533_1

57. Amylomaltase (maltotetraose), EC 2.4.1.25
   Maltose + Maltotetraose -> D-Glucose + Maltopentaose  (cytosol)
   Genes: EEC55533_1

58. Amylomaltase (maltopentaose), EC 2.4.1.25
   Maltose + Maltopentaose -> D-Glucose + Maltohexaose  (cytosol)
   Genes: EEC55533_1

59. Amylomaltase (maltohexaose), EC 2.4.1.25
   Maltose + Maltohexaose -> D-Glucose + Maltoheptaose  (cytosol)
   Genes: EEC55533_1

60. Maltodextrin glucosidase (maltoheptaose), EC 3.2.1.20
   H2O + Maltoheptaose -> D-Glucose + Maltohexaose  (cytosol)
   Genes: EEC53356_1

61. Maltodextrin glucosidase (maltohexaose), EC 3.2.1.20
   H2O + Maltohexaose -> D-Glucose + Maltopentaose  (cytosol)
   Genes: EEC53356_1

62. Maltodextrin glucosidase (maltopentaose), EC 3.2.1.74
   H2O + Maltopentaose -> D-Glucose + Maltotetraose  (cytosol)
   Genes: EEC53356_1

63. Maltodextrin glucosidase (maltotetraose)
   H2O + Maltotetraose -> D-Glucose + Maltotriose  (cytosol)
   Genes: EEC53356_1 or EEC54342_1

64. Maltodextrin glucosidase (maltotriose), EC 3.2.1.20
   H2O + Maltotriose -> D-Glucose + Maltose  (cytosol)
   Genes: EEC53356_1 or EEC54342_1

65. 2-Oxobutanoate formate lyase, EC 2.3.1.54
   2-Oxobutanoate + CoA -> Formate + Propanoyl-CoA  (cytosol)
   Genes: EEC54075_1 or (EEC54074_1 and EEC54075_1)

66. Pyruvate synthase
   2-Oxobutanoate + CoA + Ferredoxin (oxidized form 4:2) <-> CO2 + H+ + Propanoyl-CoA + Ferredoxin (reduced form 4:2)  (cytosol)
   Genes: EEC54373_1 and EEC54374_1 and EEC54376_1 and EEC54377_1

67. 4-methyl-2-oxopentaoate dehydrogenase (ferredoxin)
   4-Methyl-2-oxopentanoate + CoA + Ferredoxin (oxidized form 4:2) <-> CO2 + H+ + Isovaleryl-CoA + Ferredoxin (reduced form 4:2)  (cytosol)
   Genes: EEC54373_1 and EEC54374_1 and EEC54376_1 and EEC54377_1

68. 3-methyl-2-oxobutanoate dehydrogenase (ferredoxin)
   3-Methyl-2-oxobutanoate + CoA + Ferredoxin (oxidized form 4:2) <-> CO2 + H+ + Isobutyryl-CoA + Ferredoxin (reduced form 4:2)  (cytosol)
   Genes: EEC54373_1 and EEC54374_1 and EEC54376_1 and EEC54377_1

69. 3-methyl-2-oxopentanoate dehydrogenase (ferredoxin)
   (S)-3-Methyl-2-oxopentanoate + CoA + Ferredoxin (oxidized form 4:2) <-> CO2 + H+ + 2-Methylbutanoyl-CoA + Ferredoxin (reduced form 4:2)  (cytosol)
   Genes: EEC54373_1 and EEC54374_1 and EEC54376_1 and EEC54377_1

70. Propanoyl-CoA: succinate CoA-transferase, EC 2.8.3.1
   Propanoyl-CoA + Succinate -> Propionate (n-C3:0) + Succinyl-CoA  (cytosol)
   Genes: EEC52332_1

71. Propionate kinase, EC 2.7.2.15
   ADP + Propanoyl phosphate <-> ATP + Propionate (n-C3:0)  (cytosol)
   Genes: EEC52162_1

72. Methylmalonyl-CoA mutase
   Succinyl-CoA -> (S)-Methylmalonyl-CoA  (cytosol)
   Genes: EEC55444_1

73. Methylmalonyl-CoA decarboxylase, EC 4.1.1.9
   H+ + (S)-Methylmalonyl-CoA -> CO2 + Propanoyl-CoA  (cytosol)

74. Phosphate acetyltransferase, EC 2.3.1.8
   Phosphate + Propanoyl-CoA -> CoA + Propanoyl phosphate  (cytosol)
   Genes: EEC52161_1

75. Methylmalonyl-CoA epimerase, EC 5.1.99.1
   (R)-Methylmalonyl-CoA <-> (S)-Methylmalonyl-CoA  (cytosol)
   Genes: EEC54347_1

76. Methylmalonyl-CoA mutase, EC 5.4.99.2
   Succinyl-CoA -> (R)-Methylmalonyl-CoA  (cytosol)
   Genes: EEC55444_1 or (EEC55443_1 and EEC55444_1)

77. Phenylacetate-CoA ligase, EC 6.2.1.30
   ATP + CoA + Phenylacetic acid -> AMP + Phenylacetyl-CoA + Diphosphate  (cytosol)
   Genes: EEC53614_1

78. Phosphoglycolate phosphatase, EC 3.1.3.18
   2-Phosphoglycolate + H2O -> Glycolate + Phosphate  (cytosol)
   Genes: EEC54439_1 or EEC54793_1 or EEC55553_1

79. Phosphomannomutase, EC 5.4.2.8
   D-Mannose 1-phosphate <-> D-Mannose 6-phosphate  (cytosol)
   Genes: EEC53349_1 or EEC54162_1 or EEC55620_1

80. Mannose 6-phosphate phosphatase
   H2O + D-Mannose 6-phosphate -> D-Mannose + Phosphate  (cytosol)
   Genes: EEC52169_1 or EEC53300_1

81. Hexokinase (D-mannose:ATP), EC 2.7.1.7
   ATP + D-Mannose -> ADP + H+ + D-Mannose 6-phosphate  (cytosol)

82. Phosphopentomutase, EC 5.4.2, 5.4.2.2, 5.4.2.7
   Alpha-D-Ribose 1-phosphate <-> Alpha-D-Ribose 5-phosphate  (cytosol)

83. Ribose 5-phosphate phosphatase
   H2O + Alpha-D-Ribose 5-phosphate -> Phosphate + D-Ribose  (cytosol)
   Genes: EEC53300_1

84. Ribokinase, EC 2.7.1.15
   ATP + D-Ribose -> ADP + H+ + Alpha-D-Ribose 5-phosphate  (cytosol)
   Genes: EEC52397_1 or EEC52690_1 or EEC54124_1

85. L-rhamnose isomerase, EC 5.3.1.14
   L-Rhamnose <-> L-Rhamnulose  (cytosol)
   Genes: EEC52139_1

86. Rhamnulokinase, EC 2.7.1.5
   ATP + L-Rhamnulose -> ADP + H+ + L-Rhamnulose 1-phosphate  (cytosol)
   Genes: EEC52138_1

87. Sucrose hydrolyzing enzyme, EC 3.2.1.48
   H2O + Sucrose -> D-Fructose + D-Glucose  (cytosol)
   Genes: EEC52997_1

88. Trehalose-6-phosphate hydrolase, EC 3.2.1.93
   H2O + Alpha,alpha'-Trehalose 6-phosphate -> D-Glucose 6-phosphate + D-Glucose  (cytosol)
   Genes: EEC53823_1

89. Alpha,alpha-trehalase, EC 3.2.1.28
   H2O + Trehalose -> 2 D-Glucose  (cytosol)
   Genes: EEC53355_1

90. UDPglucose 4-epimerase, EC 5.1.3.2
   UDPglucose <-> UDPgalactose  (cytosol)
   Genes: EEC52263_1 or EEC53170_1 or EEC53548_1 or EEC53549_1 or EEC55556_1

91. Xylose isomerase, EC 5.3.1.5
   D-Xylose <-> D-Xylulose  (cytosol)
   Genes: EEC53078_1

92. Xylulokinase, EC 2.7.1.17
   ATP + D-Xylulose -> ADP + H+ + D-Xylulose 5-phosphate  (cytosol)
   Genes: EEC53077_1

Genes: EEC52291_1, EEC52398_1, EEC52551_1, EEC52567_1, EEC53378_1, EEC53627_1, EEC53081_1, EEC52539_1, EEC52955_1, EEC52179_1, EEC54030_1, EEC55533_1, EEC52235_1, EEC52367_1, EEC54384_1, EEC53609_1, EEC54088_1, EEC54305_1, EEC52690_1, EEC54032_1, EEC54124_1, EEC52376_1, EEC54869_1, EEC53300_1, EEC52997_1, EEC55425_1, EEC53626_1, EEC54300_1, EEC54806_1, EEC54397_1, EEC53356_1, EEC55615_1, EEC53097_1, EEC52397_1, EEC52275_1, EEC53499_1, EEC53521_1, EEC54114_1, EEC54350_1, EEC55412_1, EEC52526_1, EEC53021_1, EEC54728_1, EEC55018_1, EEC52831_1, EEC52033_1, EEC52139_1, EEC53561_1, EEC54150_1, EEC54162_1, EEC54342_1, EEC54347_1, EEC55444_1, EEC55443_1, EEC52169_1, EEC52401_1, EEC52171_1, EEC52177_1, EEC54075_1, EEC54074_1, EEC53614_1, EEC52433_1, EEC55499_1, EEC54439_1, EEC54793_1, EEC55553_1, EEC52480_1, EEC52923_1, EEC55420_1, EEC53349_1, EEC55620_1, EEC54373_1, EEC54374_1, EEC54376_1, EEC54377_1, EEC52162_1, EEC52332_1, EEC52161_1, EEC54383_1, EEC54385_1, EEC52138_1, EEC52032_1, EEC53099_1, EEC53823_1, EEC53355_1, EEC52263_1, EEC53170_1, EEC53548_1, EEC53549_1, EEC55556_1, EEC53078_1, EEC53077_1

Subsystem: Alternate Carbon Metabolism